One subsystem of universe_bacteria (cdanielmachado/carveme), a genome-scale metabolic model of an organism or community that the file does not name: 7 reactions.
The model file names no subsystems; reactions are grouped by the subsystem or pathway that their identifiers have in BiGG, VMH, KEGG or MetaCyc, so a group may be only a fragment of its pathway.

1. 4 Hydroxyphenylpyruvateoxygen oxidoreductase, EC 1.13.11.27
   3-(4-Hydroxyphenyl)pyruvate + O2 -> CO2 + Homogentisate  (cytosol)
   Rhea 16189, 16190; KEGG R02521; MetaNetX MNXR94843

2. Homogentisateoxygen 1 2 oxidoreductase  decyclizing, EC 1.13.11.5
   Homogentisate + O2 -> 4 Maleylacetoacetate + H+  (cytosol)
   Rhea 15449, 15450; KEGG R02519; MetaNetX MNXR100628

3. Maleylacetoacetate isomerase, EC 5.2.1.2
   4 Maleylacetoacetate -> 4 Fumarylacetoacetate  (cytosol)
   Rhea 14817, 14818; KEGG R03181; MetaNetX MNXR101325

4. Fumarylacetoacetase, EC 3.7.1.2
   4 Fumarylacetoacetate + H2O -> Acetoacetate + Fumarate + H+  (cytosol)
   Rhea 10244, 10245; KEGG R01364; MetaNetX MNXR99706

5. 3-Hydroxy-L-tyrosine carboxy-lyase, EC 4.1.1.28
   3,4-Dihydroxy-L-phenylalanine + H+ -> CO2 + Dopamine  (cytosol)
   MetaNetX MNXR94896

6. 2-hydroxyhepta-2,4-diene-1,7-dioate isomerase
   2-Hydroxyhepta-2-4-dienedioate <-> 2-Oxohept-3-ene-1,7-dioate  (cytosol)
   MetaNetX MNXR143163

7. 2-oxo-hept-3-ene-1,7-dioate hydratase, EC 4.2.1.-
   2-Oxohept-3-ene-1,7-dioate + H2O -> 2,4-Dihydroxyhept-2-enedioate  (cytosol)
   KEGG R04132; MetaNetX MNXR143260

Subsystem: Tyrosine metabolism